# Ribosome biogenesis in eukaryotes - Coxiella burnetii CbuG_Q212
KEGG pathway cbg03008
Organism: Coxiella burnetii CbuG_Q212 (Prokaryotes > Bacteria > other Gammaproteobacteria > Coxiella)
Projected from a reference pathway through KEGG orthologs, so not all of it need apply to this organism.
Class: Genetic Information Processing > Translation

## Genes
rnc (CbuG_0506): ribonuclease III [K03685; EC 3.1.26.3]
orn (CbuG_0775): oligoribonuclease [K13288; EC 3.1.-.-]
